One subsystem of Ligilactobacillus_salivarius_MAG_02__testmultiplegenomes.RAST.fbamodel (TheMEMOLab/SalmonMicrobialGenomeAtlas_SMGA), a genome-scale metabolic model of Ligilactobacillus salivarius: 4 reactions and 4 genes.
The model file names no subsystems; reactions are grouped by the subsystem or pathway that their identifiers have in BiGG, VMH, KEGG or MetaCyc, so a group may be only a fragment of its pathway.

- Phosphate + TRHL ⇌ D-Glucose + beta-D-Glucose 1-phosphate in the cytosol_0. alpha,alpha-Trehalose:orthophosphate beta-D-glucosyltransferase (EC 2.4.1.64), encoded by Ligilactobacillus_salivarius_MAG_02__testmultiplegenomes.RAST.CDS.1764.
- Phosphate + Maltose ⇌ D-Glucose + beta-D-Glucose 1-phosphate in the cytosol_0. Maltose phosphate 1 beta D glucosyltransferase (EC 2.4.1.8), encoded by Ligilactobacillus_salivarius_MAG_02__testmultiplegenomes.RAST.CDS.1764.
- H2O + Trehalose 6-phosphate ⇌ D-Glucose + D-glucose-6-phosphate in the cytosol_0. alpha,alpha-Trehalose-6-phosphate phosphoglucohydrolase (EC 3.2.1.122, 3.2.1.93), encoded by Ligilactobacillus_salivarius_MAG_02__testmultiplegenomes.RAST.CDS.497 or Ligilactobacillus_salivarius_MAG_02__testmultiplegenomes.RAST.CDS.579.
- beta-D-Glucose 1-phosphate ⇌ beta-D-Glucose 6-phosphate in the cytosol_0. beta-D-Glucose 1-phosphate 1,6-phosphomutase (EC 5.4.2.6), encoded by Ligilactobacillus_salivarius_MAG_02__testmultiplegenomes.RAST.CDS.1763.

Subsystem: Starch and sucrose metabolism